One subsystem of AGORA2 Staphylococcus aureus A9781, a genome-scale metabolic model of Staphylococcus aureus A9781, version 2.01: 67 reactions and 30 genes.

1. 2,3-Cyclic UMP 3-nucleotidohydrolase, EC 3.1.4.16
   2,3-cyclic UMP(1-) + H2O -> 3-UMP(2-) + H+  (cytosol)
   Genes: SAOG_RS15005 or SAOG_RS09080
   MetaNetX MNXR34

2. 2,3-Cyclic CMP 3-nucleotidohydrolase, EC 3.1.4.16
   2,3-Cyclic CMP + H2O -> 3-cmp + H+  (cytosol)
   Genes: SAOG_RS09080 or SAOG_RS15005
   MetaNetX MNXR35

3. 2,3-Cyclic AMP 3-nucleotidohydrolase, EC 3.1.4.16
   2,3-Cyclic AMP + H2O -> 3-AMP(2-) + H+  (cytosol)
   Genes: SAOG_RS15005 or SAOG_RS09080
   MetaNetX MNXR36

4. 2,3-Cyclic GMP 3-nucleotidohydrolase, EC 3.1.4.16
   2,3-Cyclic GMP + H2O -> 3-GMP + H+  (cytosol)
   Genes: SAOG_RS09080 or SAOG_RS15005
   MetaNetX MNXR37

5. Adenylate Kinase, EC 2.7.4.3
   AMP + ATP <-> 2 ADP  (cytosol)
   Genes: 553596.3.1470_17.peg
   Rhea 12976; KEGG R00127; MetaNetX MNXR95450

6. adenylate kinase (Inorganic triphosphate), EC 2.7.4.3
   AMP + triphosphate(5-) <-> ADP + Diphosphate  (cytosol)
   Genes: SAOG_RS11700
   MetaNetX MNXR480

7. Adentylate Kinase (GTP), EC 2.7.4.10, 2.7.4.4
   AMP + GTP <-> ADP + GDP  (cytosol)
   Genes: 553596.3.1470_17.peg
   MetaNetX MNXR95452

8. Adenylate Cyclase, EC 4.6.1.1
   ATP -> 3,5-cyclic AMP(1-) + Diphosphate  (cytosol)
   Genes: SAOG_RS15105 or SAOG_RS15105
   Rhea 15392; KEGG R00089; MetaNetX MNXR95444

9. ADPribose Diphosphatase, EC 3.6.1.13
   ADPribose + H2O -> AMP + 2 H+ + alpha-D-Ribose 5-phosphate  (cytosol)
   Genes: SAOG_RS06780
   MetaNetX MNXR95480

10. 3, 5-Bisphosphate Nucleotidase, EC 3.1.3.7, 3.1.3.97
   H2O + adenosine 3,5-bismonophosphate(4-) -> AMP + phosphate  (cytosol)
   Rhea 10043; KEGG R00188; MetaNetX MNXR96321

11. ATPcytidine 5-Phosphotransferase, EC 2.7.1.213, 2.7.1.48
   ATP + Cytidine -> ADP + CMP + H+  (cytosol)
   Genes: SAOG_RS07310
   Rhea 24677; KEGG R00513; MetaNetX MNXR97041

12. cytidine kinase (GTP), EC 2.7.1.213, 2.7.1.48
   Cytidine + GTP -> CMP + GDP + H+  (cytosol)
   Genes: SAOG_RS07310
   Rhea 28165; KEGG R00517; MetaNetX MNXR97042

13. Cytidylate Kinase (CMP), EC 2.7.4.14, 2.7.4.25
   ATP + CMP <-> ADP + CDP  (cytosol)
   Genes: SAOG_RS16245
   Rhea 11603; KEGG R00512; MetaNetX MNXR97047

14. adenylate kinase (CTP)
   AMP + CTP <-> ADP + CDP  (cytosol)
   Genes: 553596.3.1470_17.peg

15. Nucleoside-Diphosphate Kinase (ATP:CDP), EC 2.7.4.6
   ATP + CDP <-> ADP + CTP  (cytosol)
   Genes: SAOG_RS16285
   Rhea 25240; KEGG R00570; MetaNetX MNXR101936

16. ribonucleoside-triphosphate reductase (CTP), EC 1.17.4.2
   CTP + Reduced thioredoxin -> dCTP + H2O + Oxidized thioredoxin  (cytosol)
   Genes: SAOG_RS10845
   KEGG R02022; MetaNetX MNXR104076

17. adenylate kinase (dCTP)
   AMP + dCTP <-> ADP + dCDP  (cytosol)
   Genes: 553596.3.1470_17.peg

18. Cytidylate Kinase (dCMP), EC 2.7.4.13, 2.7.4.14, 2.7.4.25
   ATP + dCMP <-> ADP + dCDP  (cytosol)
   Genes: SAOG_RS16245
   Rhea 25097; KEGG R01665; MetaNetX MNXR97053

19. Nucleoside-Diphosphate Kinase (ATP:dCDP), EC 2.7.4.6
   ATP + dCDP <-> ADP + dCTP  (cytosol)
   Genes: SAOG_RS16285
   Rhea 27681; KEGG R02326; MetaNetX MNXR101939

20. Ribonucleoside-Diphosphate Reductase (CDP), EC 1.17.4.1
   CDP + Reduced thioredoxin -> dCDP + H2O + Oxidized thioredoxin  (cytosol)
   Genes: SAOG_RS13550 and SAOG_RS13560 and SAOG_RS13555
   KEGG R02024; MetaNetX MNXR104064

21. Deoxyuridine Kinase (ATP:Deoxyuridine), EC 2.7.1.145, 2.7.1.21
   ATP + Deoxyuridine -> ADP + dUMP + H+  (cytosol)
   Genes: SAOG_RS08275
   Rhea 28209; KEGG R02099; MetaNetX MNXR97817

22. Thymidylate Synthase, EC 2.1.1.45
   dUMP + 5,10-Methylenetetrahydrofolate -> 7,8-Dihydrofolate + dTMP  (cytosol)
   Genes: 553596.3.2446_20.peg
   KEGG R02101; MetaNetX MNXR104889

23. DTMP Kinase, EC 2.7.4.12, 2.7.4.13, 2.7.4.9
   ATP + dTMP -> ADP + dTDP  (cytosol)
   Genes: SAOG_RS10255
   Rhea 13520; KEGG R02094; MetaNetX MNXR97804

24. adenylate kinase (dTTP)
   AMP + dTTP <-> ADP + dTDP  (cytosol)
   Genes: 553596.3.1470_17.peg

25. Nucleoside-Diphosphate Kinase (ATP:dTDP), EC 2.7.4.6
   ATP + dTDP <-> ADP + dTTP  (cytosol)
   Genes: SAOG_RS16285
   Rhea 27685; KEGG R02093; MetaNetX MNXR101937

26. Deoxyuridine Phosphorylase, EC 2.4.2.1, 2.4.2.2, 2.4.2.3, 2.4.2.4
   Deoxyuridine + phosphate <-> 2-Deoxy-D-ribose 1-phosphate + uracil  (cytosol)
   Genes: (SAOG_RS06045 or SAOG_RS11270) or SAOG_RS08360
   Rhea 22827; KEGG R02484; MetaNetX MNXR97818

27. Inosine hydrolase, EC 3.2.2.8
   H2O + Inosine -> Hypoxanthine + D-ribose  (cytosol)
   Genes: SAOG_RS08610
   MetaNetX MNXR69281

28. Nucleoside-Diphosphate Kinase (ATP:GDP), EC 2.7.4.6
   ATP + GDP <-> ADP + GTP  (cytosol)
   Genes: SAOG_RS16285
   Rhea 27689; KEGG R00330; MetaNetX MNXR96119

29. Nucleoside-Diphosphate Kinase (ATP:UDP), EC 2.7.4.6
   ATP + UDP <-> ADP + UTP  (cytosol)
   Genes: 553596.3.2403_16.peg
   Rhea 25101; KEGG R00156; MetaNetX MNXR101935

30. CTP Synthase (NH3), EC 6.3.4.2
   ATP + Ammonium + UTP -> ADP + CTP + 2 H+ + phosphate  (cytosol)
   Genes: SAOG_RS08315
   Rhea 16600; KEGG R00571; MetaNetX MNXR96944

31. UTPcytidine 5-phosphotransferase, EC 2.7.1.48
   Cytidine + UTP -> CMP + H+ + UDP  (cytosol)
   Genes: SAOG_RS07310
   MetaNetX MNXR73672

32. ribonucleoside-triphosphate reductase (UTP), EC 1.17.4.2
   Reduced thioredoxin + UTP -> dUTP + H2O + Oxidized thioredoxin  (cytosol)
   Genes: SAOG_RS10845
   KEGG R02023; MetaNetX MNXR104079

33. adenylate kinase (dUTP)
   AMP + dUTP <-> ADP + dUDP  (cytosol)
   Genes: 553596.3.1470_17.peg

34. Nucleoside-Diphosphate Kinase (ATP:dUDP), EC 2.7.4.6
   ATP + dUDP <-> ADP + dUTP  (cytosol)
   Genes: SAOG_RS16285
   Rhea 28585; KEGG R02331; MetaNetX MNXR101938

35. Uridine triphosphate:AMP phosphotransferase, EC 2.7.4.10
   AMP + UTP <-> ADP + UDP  (cytosol)
   Genes: 553596.3.1470_17.peg
   MetaNetX MNXR73615

36. 5-Nucleotidase (AMP), EC 3.1.3.5
   AMP + H2O -> Adenosine + phosphate  (cytosol)
   Genes: SAOG_RS06710
   Rhea 29378; KEGG R00183; MetaNetX MNXR102037

37. Purine-Nucleoside Phosphorylase (Adenosine), EC 2.4.2.1
   Adenosine + phosphate <-> Adenine + alpha-D-Ribose 1-phosphate  (cytosol)
   Genes: SAOG_RS11270 or SAOG_RS06045
   Rhea 27645; KEGG R01561; MetaNetX MNXR103343

38. Purine-Nucleoside Phosphorylase (Xanthosine), EC 2.4.2.-, 2.4.2.1
   phosphate + xanthosine <-> alpha-D-Ribose 1-phosphate + Xanthine  (cytosol)
   Genes: SAOG_RS11270 or SAOG_RS06045
   Rhea 27641; KEGG R02297; MetaNetX MNXR103349

39. Ribonucleoside-Diphosphate Reductase (ADP), EC 1.17.4.1
   ADP + Reduced thioredoxin -> dADP + H2O + Oxidized thioredoxin  (cytosol)
   Genes: SAOG_RS13560 and SAOG_RS13550 and SAOG_RS13555
   KEGG R02017; MetaNetX MNXR104060

40. adenylate kinase (dATP)
   AMP + dATP <-> ADP + dADP  (cytosol)
   Genes: 553596.3.1470_17.peg

41. guanylate kinase (GMPdATP), EC 2.7.4.8
   dATP + GMP <-> dADP + GDP  (cytosol)
   Genes: SAOG_RS17555
   MetaNetX MNXR69139

42. Nucleoside-Diphosphate Kinase (ATP:dADP), EC 2.7.4.6
   ATP + dADP <-> ADP + dATP  (cytosol)
   Genes: SAOG_RS16285
   Rhea 27677; KEGG R01137; MetaNetX MNXR101940

43. ATP:AMP Phosphotransferase Ec:2.7.4.11
   ATP + dAMP(2-) <-> ADP + dADP  (cytosol)
   Genes: SAOG_RS11700
   MetaNetX MNXR68634

44. Ribonucleoside-Diphosphate Reductase (GDP), EC 1.17.4.1
   GDP + Reduced thioredoxin -> dGDP + H2O + Oxidized thioredoxin  (cytosol)
   Genes: SAOG_RS13555 and SAOG_RS13550 and SAOG_RS13560
   KEGG R02019; MetaNetX MNXR104062

45. adenylate kinase (dGTP)
   AMP + dGTP <-> ADP + dGDP  (cytosol)
   Genes: 553596.3.1470_17.peg

46. Deoxyguanylate Kinase (dGMP:ATP), EC 2.7.4.12, 2.7.4.13, 2.7.4.8
   ATP + dGMP <-> ADP + dGDP  (cytosol)
   Genes: SAOG_RS17555
   Rhea 12700; KEGG R02090; MetaNetX MNXR97320

47. Nucleoside-Diphosphate Kinase (ATP:dGDP), EC 2.7.4.6
   ATP + dGDP <-> ADP + dGTP  (cytosol)
   Genes: SAOG_RS16285
   Rhea 27693; KEGG R01857; MetaNetX MNXR96118

48. Ribonucleoside-Diphosphate Reductase (UDP), EC 1.17.4.1
   Reduced thioredoxin + UDP -> dUDP + H2O + Oxidized thioredoxin  (cytosol)
   Genes: SAOG_RS13555 and SAOG_RS13550 and SAOG_RS13560
   KEGG R02018; MetaNetX MNXR104066

49. ribonucleoside-triphosphate reductase (ATP), EC 1.17.4.2
   ATP + Reduced thioredoxin -> dATP + H2O + Oxidized thioredoxin  (cytosol)
   Genes: SAOG_RS10845
   KEGG R02014; MetaNetX MNXR104070

50. ribonucleoside-triphosphate reductase (GTP), EC 1.17.4.2
   GTP + Reduced thioredoxin -> dGTP + H2O + Oxidized thioredoxin  (cytosol)
   Genes: SAOG_RS10845
   KEGG R02020; MetaNetX MNXR104073

51. Thymidine Kinase (ATP:Thymidine), EC 2.7.1.145, 2.7.1.21
   ATP + Thymidine -> ADP + dTMP + H+  (cytosol)
   Genes: SAOG_RS08275
   KEGG R01567; MetaNetX MNXR104885

52. uridylate kinase (UMP), EC 2.7.4.22
   ATP + UMP -> ADP + UDP  (cytosol)

53. Adenylosuccinate Synthase, EC 6.3.4.4
   L-aspartate + GTP + IMP -> N6-(1,2-Dicarboxyethyl)-AMP + GDP + 2 H+ + phosphate  (cytosol)
   Genes: 553596.3.410.peg
   Rhea 15756; KEGG R01135; MetaNetX MNXR95495

54. ITPcytidine 5-phosphotransferase, EC 2.7.4.14
   Cytidine + ITP(3-) -> CMP + H+ + IDP(3-)  (cytosol)
   Genes: SAOG_RS16245
   MetaNetX MNXR73711

55. Nucleoside-Diphosphate Kinase (ATP:IDP), EC 2.7.4.6
   ATP + IDP(3-) <-> ADP + ITP(3-)  (cytosol)
   Genes: SAOG_RS16285
   Rhea 30350; KEGG R00722; MetaNetX MNXR101941

56. Deoxyadenosine Kinase, EC 2.7.1.145, 2.7.1.74, 2.7.1.76
   ATP + 2-deoxyadenosine -> ADP + dAMP(2-) + H+  (cytosol)
   Genes: (SAOG_RS15510 or SAOG_RS15515) and (SAOG_RS15515 or SAOG_RS15510)
   Rhea 23455; KEGG R02089; MetaNetX MNXR97079

57. 5-Nucleotidase (dAMP), EC 3.1.3.5, 3.1.3.89
   dAMP(2-) + H2O -> 2-deoxyadenosine + phosphate  (cytosol)
   Genes: SAOG_RS06710
   Rhea 29374; KEGG R02088; MetaNetX MNXR102036

58. Guanylate Kinase (GMP:ATP), EC 2.7.4.8
   ATP + GMP <-> ADP + GDP  (cytosol)
   Genes: SAOG_RS17555
   Rhea 20783; KEGG R00332; MetaNetX MNXR100144

59. GMP Reductase, EC 1.7.1.7
   GMP + 2 H+ + NADPH -> IMP + NADP+ + Ammonium  (cytosol)
   Genes: 553596.3.2538.peg
   Rhea 17188; KEGG R01134; MetaNetX MNXR100382

60. IMP Dehydrogenase, EC 1.1.1.205
   H2O + IMP + NAD+ -> H+ + NADH + Xanthosine 5-phosphate  (cytosol)
   Genes: 553596.3.1106_19.peg
   Rhea 11711; KEGG R01130; MetaNetX MNXR100830

61. GMP Synthase, EC 6.3.5.2
   ATP + L-glutamine + H2O + Xanthosine 5-phosphate -> AMP + L-glutamate + GMP + 2 H+ + Diphosphate  (cytosol)
   Genes: 553596.3.1105_17.peg
   Rhea 11683; KEGG R01231; MetaNetX MNXR100384

62. 5-Nucleotidase (GMP), EC 3.1.3.5
   GMP + H2O -> Guanosine + phosphate  (cytosol)
   Genes: SAOG_RS06710
   Rhea 27717; KEGG R01227; MetaNetX MNXR100381

63. Guanosine ribohydrolase, EC 3.2.2.1
   Guanosine + H2O -> Guanine + D-ribose  (cytosol)
   Genes: SAOG_RS08610
   MetaNetX MNXR69180

64. 5-Nucleotidase (XMP), EC 3.1.3.5
   H2O + Xanthosine 5-phosphate -> phosphate + xanthosine  (cytosol)
   Genes: SAOG_RS06710
   Rhea 28533; KEGG R02719; MetaNetX MNXR102029

65. Xanthosine hydrolase, EC 3.2.2.8
   H2O + xanthosine -> D-ribose + Xanthine  (cytosol)
   Genes: SAOG_RS08610
   MetaNetX MNXR70077

66. 5-Nucleotidase (dGMP), EC 3.1.3.5, 3.1.3.89
   dGMP + H2O -> Deoxyguanosine + phosphate  (cytosol)
   Genes: SAOG_RS06710
   Rhea 29382; KEGG R01968; MetaNetX MNXR102038

67. ATP:Deoxyguanosine 5-Phosphotransferase, EC 2.7.1.113
   ATP + Deoxyguanosine -> ADP + dGMP + H+  (cytosol)
   Genes: (SAOG_RS15515 or SAOG_RS15510) and (SAOG_RS15510 or SAOG_RS15515)
   MetaNetX MNXR1527

Genes: SAOG_RS15005, SAOG_RS09080, 553596.3.1470_17.peg, SAOG_RS11700, SAOG_RS15105, SAOG_RS06780, 553596.3.410.peg, SAOG_RS08315, SAOG_RS07310, SAOG_RS16245, SAOG_RS15510, SAOG_RS15515, SAOG_RS17555, SAOG_RS10255, SAOG_RS08275, SAOG_RS06045, SAOG_RS11270, SAOG_RS08360, 553596.3.2538.peg, 553596.3.1105_17.peg, SAOG_RS08610, 553596.3.1106_19.peg, SAOG_RS16285, 553596.3.2403_16.peg, SAOG_RS06710, SAOG_RS13560, SAOG_RS13550, SAOG_RS13555, SAOG_RS10845, 553596.3.2446_20.peg

Subsystem: Nucleotide interconversion